Transport, extracellular in Bacillus cereus Rock4 2 (part 2 of 2)
Subsystem of AGORA2 Bacillus cereus Rock4 2, a genome-scale metabolic model of Bacillus cereus Rock4 2, version 2.01. It holds 189 reactions and 212 genes.

95. Glycyl-L-glutamate transport via ABC system (GLYGLUabc)
   ATP [cytosol] + Glycyl-L-glutamate [extracellular space] + H2O [cytosol] → ADP [cytosol] + Glycyl-L-glutamate [cytosol] + H+ [cytosol] + phosphate [cytosol]
   Genes: (BCERE0023_RS01385 or BCERE0023_RS05825 or BCERE0023_RS01185 or BCERE0023_RS04550) or (BCERE0023_RS04560 or BCERE0023_RS01395 or BCERE0023_RS10600 or BCERE0023_RS05815 or BCERE0023_RS04050) or (BCERE0023_RS01190 or BCERE0023_RS04555 or BCERE0023_RS05820 or BCERE0023_RS01390) or (BCERE0023_RS13720 or BCERE0023_RS01355 or BCERE0023_RS09605 or BCERE0023_RS01380 or BCERE0023_RS17255 or BCERE0023_RS05805 or BCERE0023_RS04570 or BCERE0023_RS01350 or BCERE0023_RS17260 or BCERE0023_RS08850 or BCERE0023_RS17250 or BCERE0023_RS13545)

96. Transport of Glycylleucine by the Apical Pept1 Amino Acid Transporters (GLYLEUPEPT1tc)
   Glycylleucine [extracellular space] + H+ [extracellular space] → Glycylleucine [cytosol] + H+ [cytosol]
   Genes: (BCERE0023_RS05825 or BCERE0023_RS01185 or BCERE0023_RS04550 or BCERE0023_RS01385) or (BCERE0023_RS01395 or BCERE0023_RS04560 or BCERE0023_RS04050 or BCERE0023_RS05815 or BCERE0023_RS10600) or (BCERE0023_RS04555 or BCERE0023_RS01190 or BCERE0023_RS01390 or BCERE0023_RS05820) or (BCERE0023_RS17255 or BCERE0023_RS13720 or BCERE0023_RS09605 or BCERE0023_RS01355 or BCERE0023_RS01380 or BCERE0023_RS04570 or BCERE0023_RS05805 or BCERE0023_RS01350 or BCERE0023_RS08850 or BCERE0023_RS17260 or BCERE0023_RS17250 or BCERE0023_RS13545)

97. Glycyl-L-methionine transport via ABC system (GLYMETabc)
   ATP [cytosol] + Glycyl-L-methionine [extracellular space] + H2O [cytosol] → ADP [cytosol] + Glycyl-L-methionine [cytosol] + H+ [cytosol] + phosphate [cytosol]
   Genes: (BCERE0023_RS05825 or BCERE0023_RS04550 or BCERE0023_RS01185 or BCERE0023_RS01385) or (BCERE0023_RS05815 or BCERE0023_RS10600 or BCERE0023_RS04050 or BCERE0023_RS01395 or BCERE0023_RS04560) or (BCERE0023_RS01390 or BCERE0023_RS05820 or BCERE0023_RS04555 or BCERE0023_RS01190) or (BCERE0023_RS09605 or BCERE0023_RS13720 or BCERE0023_RS01380 or BCERE0023_RS01355 or BCERE0023_RS17255 or BCERE0023_RS05805 or BCERE0023_RS04570 or BCERE0023_RS01350 or BCERE0023_RS17260 or BCERE0023_RS08850 or BCERE0023_RS17250 or BCERE0023_RS13545)

98. Glycyl-L-phenylalanine transport via ABC system (GLYPHEabc)
   ATP [cytosol] + Glycylphenylalanine [extracellular space] + H2O [cytosol] → ADP [cytosol] + Glycylphenylalanine [cytosol] + H+ [cytosol] + phosphate [cytosol]
   Genes: (BCERE0023_RS01385 or BCERE0023_RS01185 or BCERE0023_RS04550 or BCERE0023_RS05825) or (BCERE0023_RS01395 or BCERE0023_RS04560 or BCERE0023_RS05815 or BCERE0023_RS10600 or BCERE0023_RS04050) or (BCERE0023_RS01190 or BCERE0023_RS04555 or BCERE0023_RS01390 or BCERE0023_RS05820) or (BCERE0023_RS04570 or BCERE0023_RS05805 or BCERE0023_RS01350 or BCERE0023_RS09605 or BCERE0023_RS13720 or BCERE0023_RS01380 or BCERE0023_RS01355 or BCERE0023_RS17255 or BCERE0023_RS17250 or BCERE0023_RS13545 or BCERE0023_RS17260 or BCERE0023_RS08850)

99. Glycyl-L-proline transport via ABC system (GLYPROabc)
   ATP [cytosol] + Glycylproline [extracellular space] + H2O [cytosol] → ADP [cytosol] + Glycylproline [cytosol] + H+ [cytosol] + phosphate [cytosol]
   Genes: (BCERE0023_RS04550 or BCERE0023_RS01185 or BCERE0023_RS05825 or BCERE0023_RS01385) or (BCERE0023_RS04050 or BCERE0023_RS05815 or BCERE0023_RS10600 or BCERE0023_RS01395 or BCERE0023_RS04560) or (BCERE0023_RS01390 or BCERE0023_RS05820 or BCERE0023_RS04555 or BCERE0023_RS01190) or (BCERE0023_RS13720 or BCERE0023_RS01355 or BCERE0023_RS09605 or BCERE0023_RS01380 or BCERE0023_RS17255 or BCERE0023_RS01350 or BCERE0023_RS04570 or BCERE0023_RS05805 or BCERE0023_RS08850 or BCERE0023_RS17260 or BCERE0023_RS13545 or BCERE0023_RS17250)

100. Glycyl-L-tyrosine transport via ABC system (GLYTYRabc)
   ATP [cytosol] + Glycyl-L-tyrosine [extracellular space] + H2O [cytosol] → ADP [cytosol] + Glycyl-L-tyrosine [cytosol] + H+ [cytosol] + phosphate [cytosol]
   Genes: (BCERE0023_RS05825 or BCERE0023_RS04550 or BCERE0023_RS01185 or BCERE0023_RS01385) or (BCERE0023_RS10600 or BCERE0023_RS05815 or BCERE0023_RS04050 or BCERE0023_RS04560 or BCERE0023_RS01395) or (BCERE0023_RS01190 or BCERE0023_RS04555 or BCERE0023_RS05820 or BCERE0023_RS01390) or (BCERE0023_RS17260 or BCERE0023_RS08850 or BCERE0023_RS13545 or BCERE0023_RS17250 or BCERE0023_RS17255 or BCERE0023_RS13720 or BCERE0023_RS09605 or BCERE0023_RS01380 or BCERE0023_RS01355 or BCERE0023_RS01350 or BCERE0023_RS04570 or BCERE0023_RS05805)

101. Glycine Reversible Transport via Proton Symport (GLYt2r)
   Glycine [extracellular space] + H+ [extracellular space] ⇌ Glycine [cytosol] + H+ [cytosol]
   Genes: BCERE0023_RS03525

102. H2O Transport via Diffusion (H2Ot)
   H2O [extracellular space] ⇌ H2O [cytosol]

103. h2s transport (diffusion) (H2St)
   Hydrogen sulfide [extracellular space] ⇌ Hydrogen sulfide [cytosol]

104. Heme transport via ABC system (HEMEti), EC 3.6.3.41
   ATP [cytosol] + H2O [cytosol] + Protoheme [extracellular space] → ADP [cytosol] + H+ [cytosol] + Protoheme [cytosol] + phosphate [cytosol]

105. hexanesulfonate transport via ABC system (HEXSabc)
   ATP [cytosol] + H2O [cytosol] + hexanesulfonate [extracellular space] → ADP [cytosol] + H+ [cytosol] + hexanesulfonate [cytosol] + phosphate [cytosol]
   Genes: BCERE0023_RS13885 and BCERE0023_RS13880 and BCERE0023_RS13875

106. Mercury (Hg+2) ABC transporter (HG2abc)
   ATP [cytosol] + H2O [cytosol] + Hg2+ [cytosol] → ADP [cytosol] + H+ [cytosol] + Hg2+ [extracellular space] + phosphate [cytosol]
   Genes: BCERE0023_RS18215 or BCERE0023_RS02365

107. L-histidine reversible transport via proton symport (HISt2r)
   H+ [extracellular space] + L-histidine [extracellular space] ⇌ H+ [cytosol] + L-histidine [cytosol]

108. Hypoxanthine Transport (HYXNt)
   Hypoxanthine [extracellular space] ⇌ Hypoxanthine [cytosol]
   Genes: BCERE0023_RS03530

109. L-isoleucine transport via ABC system (ILEabc)
   ATP [cytosol] + H2O [cytosol] + L-isoleucine [extracellular space] → ADP [cytosol] + H+ [cytosol] + L-isoleucine [cytosol] + phosphate [cytosol]
   Genes: BCERE0023_RS09105 or BCERE0023_RS09095 or BCERE0023_RS09115 or BCERE0023_RS09100 or BCERE0023_RS09110

110. L-isoleucine reversible transport via proton symport (ILEt2r)
   H+ [extracellular space] + L-isoleucine [extracellular space] ⇌ H+ [cytosol] + L-isoleucine [cytosol]
   Genes: BCERE0023_RS07060 or BCERE0023_RS09710 or BCERE0023_RS22900 or BCERE0023_RS09020 or BCERE0023_RS03510 or BCERE0023_RS04055

111. Indole-3-pyruvate decarboxylase (INDPYRD), EC 4.1.1.43, 4.1.1.74
   H+ + Indolepyruvate ⇌ CO2 + indol-3-ylacetaldehyde  (cytosol)
   Genes: BCERE0023_RS11630

112. isethionate transport via ABC system (ISETACabc)
   ATP [cytosol] + H2O [cytosol] + Isethionic acid [extracellular space] → ADP [cytosol] + H+ [cytosol] + Isethionic acid [cytosol] + phosphate [cytosol]
   Genes: BCERE0023_RS13880 and BCERE0023_RS13885 and BCERE0023_RS13875

113. Isoniazid permease (ISNZDp)
   Isoniazid [extracellular space] ⇌ Isoniazid [cytosol]

114. L-cysteate transport via ABC system (LCYSTabc)
   L-cysteate(1-) [extracellular space] + ATP [cytosol] + H2O [cytosol] → L-cysteate(1-) [cytosol] + ADP [cytosol] + H+ [cytosol] + phosphate [cytosol]
   Genes: BCERE0023_RS13875 and BCERE0023_RS13885 and BCERE0023_RS13880

115. L-leucine transport via ABC system (LEUabc)
   ATP [cytosol] + H2O [cytosol] + L-leucine [extracellular space] → ADP [cytosol] + H+ [cytosol] + L-leucine [cytosol] + phosphate [cytosol]
   Genes: BCERE0023_RS09105 or BCERE0023_RS09095 or BCERE0023_RS09115 or BCERE0023_RS09100 or BCERE0023_RS09110

116. L-leucine reversible transport via proton symport (LEUt2r)
   H+ [extracellular space] + L-leucine [extracellular space] ⇌ H+ [cytosol] + L-leucine [cytosol]
   Genes: BCERE0023_RS07060 or BCERE0023_RS09710 or BCERE0023_RS22900 or BCERE0023_RS03510 or BCERE0023_RS09020 or BCERE0023_RS04055

117. L-Lactate Reversible Transport via Proton Symport (L_LACt2r)
   H+ [extracellular space] + L-lactate [extracellular space] ⇌ H+ [cytosol] + L-lactate [cytosol]
   Genes: BCERE0023_RS03135 or WP_001099349.1 or BCERE0023_RS06115 or BCERE0023_RS25530 or WP_000109103.1

118. maltohexaose transport via ABC system (MALTHXabc)
   ATP [cytosol] + H2O [cytosol] + Maltohexaose [extracellular space] → ADP [cytosol] + H+ [cytosol] + Maltohexaose [cytosol] + phosphate [cytosol]
   Genes: BCERE0023_RS19665 or BCERE0023_RS19670 or BCERE0023_RS19645 or BCERE0023_RS19660

119. Maltotriose transport via ABC system (MALTTRabc), EC 3.6.3
   ATP [cytosol] + H2O [cytosol] + maltotriose [extracellular space] → ADP [cytosol] + H+ [cytosol] + maltotriose [cytosol] + phosphate [cytosol]
   Genes: BCERE0023_RS19665 and BCERE0023_RS19645 and BCERE0023_RS19670 and BCERE0023_RS19660

120. maltose transport via ABC system (MALTabc), EC 3.6.3.19
   ATP [cytosol] + H2O [cytosol] + Maltose [extracellular space] → ADP [cytosol] + H+ [cytosol] + Maltose [cytosol] + phosphate [cytosol]
   Genes: BCERE0023_RS19645 or (BCERE0023_RS19665 and BCERE0023_RS19670 and BCERE0023_RS19660)

121. maltose transport via PEP:Pyr PTS (MALTpts)
   Maltose [extracellular space] + Phosphoenolpyruvate [cytosol] → Maltose 6-phosphate [cytosol] + Pyruvate [cytosol]
   Genes: BCERE0023_RS20215 and unknown gene and BCERE0023_RS02170 and BCERE0023_RS02170

122. D-mannose transport via PEP:Pyr PTS (MANpts)
   D-Mannose [extracellular space] + Phosphoenolpyruvate [cytosol] → D-Mannose 6-phosphate [cytosol] + Pyruvate [cytosol]
   Genes: unknown genes and BCERE0023_RS20215

123. L-methionyl-L-alanine transport via ABC system (METALAabc)
   ATP [cytosol] + H2O [cytosol] + L-methionyl-L-alanine [extracellular space] → ADP [cytosol] + H+ [cytosol] + L-methionyl-L-alanine [cytosol] + phosphate [cytosol]
   Genes: (BCERE0023_RS01185 or BCERE0023_RS04550 or BCERE0023_RS05825 or BCERE0023_RS01385) or (BCERE0023_RS04560 or BCERE0023_RS01395 or BCERE0023_RS10600 or BCERE0023_RS05815 or BCERE0023_RS04050) or (BCERE0023_RS01390 or BCERE0023_RS05820 or BCERE0023_RS01190 or BCERE0023_RS04555) or (BCERE0023_RS13720 or BCERE0023_RS09605 or BCERE0023_RS01380 or BCERE0023_RS01355 or BCERE0023_RS17255 or BCERE0023_RS01350 or BCERE0023_RS05805 or BCERE0023_RS04570 or BCERE0023_RS17260 or BCERE0023_RS08850 or BCERE0023_RS13545 or BCERE0023_RS17250)

124. D-methionine transport via ABC system (METDabc)
   ATP [cytosol] + H2O [cytosol] + D-Methionine [extracellular space] → ADP [cytosol] + H+ [cytosol] + D-Methionine [cytosol] + phosphate [cytosol]
   Genes: unknown gene and (BCERE0023_RS01455 or BCERE0023_RS01825 or BCERE0023_RS24505) and (WP_000826143.1 or BCERE0023_RS01445 or BCERE0023_RS24500 or WP_000722399.1 or BCERE0023_RS01830 or BCERE0023_RS24495 or WP_000721595.1)

125. L-methionine S-oxide transport via ABC system (METSOX1abc)
   ATP [cytosol] + H2O [cytosol] + L-Methionine Sulfoxide [extracellular space] → ADP [cytosol] + H+ [cytosol] + L-Methionine Sulfoxide [cytosol] + phosphate [cytosol]
   Genes: (WP_000826143.1 or BCERE0023_RS01445 or BCERE0023_RS24500 or WP_000722399.1 or BCERE0023_RS24495 or BCERE0023_RS01830 or WP_000721595.1) and (BCERE0023_RS24505 or BCERE0023_RS01825 or BCERE0023_RS01455) and unknown gene

126. L-methionine R-oxide transport via ABC system (METSOX2abc)
   ATP [cytosol] + H2O [cytosol] + L-methionine-R-sulfoxide [extracellular space] → ADP [cytosol] + H+ [cytosol] + L-methionine-R-sulfoxide [cytosol] + phosphate [cytosol]
   Genes: (BCERE0023_RS24505 or BCERE0023_RS01825 or BCERE0023_RS01455) and unknown gene and (BCERE0023_RS01830 or BCERE0023_RS24495 or WP_000721595.1 or WP_000826143.1 or BCERE0023_RS01445 or BCERE0023_RS24500 or WP_000722399.1)

127. L-methionine transport via ABC system (METabc)
   ATP [cytosol] + H2O [cytosol] + L-methionine [extracellular space] → ADP [cytosol] + H+ [cytosol] + L-methionine [cytosol] + phosphate [cytosol]
   Genes: (WP_000826143.1 or BCERE0023_RS01445 or BCERE0023_RS24500 or WP_000722399.1 or BCERE0023_RS24495 or BCERE0023_RS01830 or WP_000721595.1) and unknown gene and (BCERE0023_RS01455 or BCERE0023_RS01825 or BCERE0023_RS24505)

128. Menaquinone Secretion/ Uptake (Menaquinone 8) (MK8t)
   Menaquinone 8 [cytosol] ⇌ Menaquinone 8 [extracellular space]

129. mannitol transport via PEP:Pyr PTS (MNLpts)
   D-Mannitol [extracellular space] + Phosphoenolpyruvate [cytosol] → D-Mannitol 1-phosphate [cytosol] + Pyruvate [cytosol]
   Genes: BCERE0023_RS20215 and unknown genes

130. manganese transport in via proton symport (MNt2)
   H+ [extracellular space] + Mn2+ [extracellular space] → H+ [cytosol] + Mn2+ [cytosol]
   Genes: BCERE0023_RS08860

131. molybdate transport via ABC system (MOBDabc), EC 3.6.3.29
   ATP [cytosol] + H2O [cytosol] + Molybdate [extracellular space] → ADP [cytosol] + H+ [cytosol] + Molybdate [cytosol] + phosphate [cytosol]
   Genes: BCERE0023_RS01320

132. MOPS transport via ABC system (MOPSabc)
   ATP [cytosol] + H2O [cytosol] + 3-(n-Morpholino)Propanesulfonic Acid [extracellular space] → ADP [cytosol] + H+ [cytosol] + 3-(n-Morpholino)Propanesulfonic Acid [cytosol] + phosphate [cytosol]
   Genes: BCERE0023_RS13875 and BCERE0023_RS13885 and BCERE0023_RS13880

133. Menaquinone 7 secretion (MQN7te)
   Menaquinone 7 [cytosol] → Menaquinone 7 [extracellular space]

134. methanesulfonate transport via ABC system (periplasm) (MSO3abc)
   ATP [cytosol] + H2O [cytosol] + methanesulfonate [extracellular space] → ADP [cytosol] + H+ [cytosol] + methanesulfonate [cytosol] + phosphate [cytosol]
   Genes: BCERE0023_RS13875 and BCERE0023_RS13880 and BCERE0023_RS13885

135. Sodium Proton Antiporter (H:Na Is 1:1) (NAt3_1)
   H+ [extracellular space] + Sodium [cytosol] ⇌ H+ [cytosol] + Sodium [extracellular space]
   Genes: (BCERE0023_RS23375 or BCERE0023_RS24785 or BCERE0023_RS04150) or (BCERE0023_RS03555 or WP_000665487.1) or ((WP_000665487.1 or BCERE0023_RS03555) and (WP_000711516.1 or WP_000843992.1 or WP_000253735.1 or BCERE0023_RS01965))

136. Transport of Ammonium ion (NH4tb), EC 3.2.1.18
   Ammonium [extracellular space] ⇌ Ammonium [cytosol]

137. nickel transport via ABC system (NIabc), EC 3.6.3.24
   ATP [cytosol] + H2O [cytosol] + nickel [extracellular space] → ADP [cytosol] + H+ [cytosol] + nickel [cytosol] + phosphate [cytosol]
   Genes: BCERE0023_RS17515

138. nitrite transport in via proton symport, reversible (NO2t2r)
   H+ [extracellular space] + Nitrite [extracellular space] ⇌ H+ [cytosol] + Nitrite [cytosol]
   Genes: BCERE0023_RS10125 or BCERE0023_RS06385

139. nitrate transport in via proton symport (NO3t2)
   H+ [extracellular space] + Nitrate [extracellular space] → H+ [cytosol] + Nitrate [cytosol]
   Genes: BCERE0023_RS10125

140. O2 transport in via diffusion (O2t5i)
   O2 [extracellular space] → O2 [cytosol]

141. Orotate Transporter (OROte)
   H+ [extracellular space] + Orotate [extracellular space] → H+ [cytosol] + Orotate [cytosol]

142. Oxalate secretion by diffusion (OXAte)
   oxalate(2-) [cytosol] → oxalate(2-) [extracellular space]

143. Lead (Pb+2) ABC transporter (PBt)
   ATP [cytosol] + H2O [cytosol] + Lead [cytosol] → ADP [cytosol] + H+ [cytosol] + Lead [extracellular space] + phosphate [cytosol]
   Genes: BCERE0023_RS18215 or BCERE0023_RS02365

144. L-phenylalanine reversible transport via proton symport (PHEt2r)
   H+ [extracellular space] + L-phenylalanine [extracellular space] ⇌ H+ [cytosol] + L-phenylalanine [cytosol]

145. phosphate transport via ABC system (PIabc), EC 3.6.3.27
   ATP [cytosol] + H2O [cytosol] + phosphate [extracellular space] → ADP [cytosol] + H+ [cytosol] + 2 phosphate [cytosol]
   Genes: (BCERE0023_RS03650 or BCERE0023_RS20700) and (BCERE0023_RS03645 or BCERE0023_RS20695) and BCERE0023_RS20705 and (BCERE0023_RS03640 or BCERE0023_RS20690)

146. Transport of Orthophosphate (PIt6b), EC 3.2.1.18
   H+ [extracellular space] + phosphate [extracellular space] ⇌ H+ [cytosol] + phosphate [cytosol]
   Genes: BCERE0023_RS07120

147. Pantothenate sodium symporter (PNTOt4)
   Sodium [extracellular space] + (R)-Pantothenate [extracellular space] → Sodium [cytosol] + (R)-Pantothenate [cytosol]
   Genes: BCERE0023_RS17080

148. Diphosphate export via proton symport (PPIt2e)
   H+ [cytosol] + Diphosphate [cytosol] → H+ [extracellular space] + Diphosphate [extracellular space]
   Genes: BCERE0023_RS07120

149. Transport of Proline via Pat4 (PROPAT4te)
   L-proline [extracellular space] ⇌ L-proline [cytosol]
   Genes: BCERE0023_RS14290

150. L proline transport in via proton symport (PROt2)
   H+ [extracellular space] + L-proline [extracellular space] → H+ [cytosol] + L-proline [cytosol]
   Genes: BCERE0023_RS14290

151. Na+/Proline-L Symporter (PROt4)
   Sodium [extracellular space] + L-proline [extracellular space] → Sodium [cytosol] + L-proline [cytosol]
   Genes: BCERE0023_RS06065

152. Putrescine-ABC transport (PTRCabc), EC 3.6.3.31
   ATP [cytosol] + H2O [cytosol] + Putrescine [extracellular space] → ADP [cytosol] + H+ [cytosol] + phosphate [cytosol] + Putrescine [cytosol]
   Genes: unknown genes and BCERE0023_RS06275 and BCERE0023_RS06280 and BCERE0023_RS06290 and BCERE0023_RS06285 and unknown gene

153. riboflavin transport in via proton symport reversible (RIBFLVt2r)
   H+ [extracellular space] + Riboflavin [extracellular space] ⇌ H+ [cytosol] + Riboflavin [cytosol]
   Genes: BCERE0023_RS07260

154. salicin transport via PEP:Pyr PTS (SALCpts)
   Phosphoenolpyruvate [cytosol] + Salicin [extracellular space] → Pyruvate [cytosol] + Salicin 6-phosphate [cytosol]
   Genes: unknown genes and BCERE0023_RS20215 and unknown gene

155. D sorbitol transport via PEPPyr PTS (SBTpts)
   Phosphoenolpyruvate [cytosol] + D-glucitol [extracellular space] → Pyruvate [cytosol] + D-Sorbitol 6-phosphate [cytosol]
   Genes: unknown genes and BCERE0023_RS20215

156. L-serine reversible transport via proton symport (SERt2r)
   H+ [extracellular space] + L-serine [extracellular space] ⇌ H+ [cytosol] + L-serine [cytosol]
   Genes: BCERE0023_RS03525 or (BCERE0023_RS11800 or BCERE0023_RS16350)

157. sulfate transport in via proton symport (SO4t2)
   H+ [extracellular space] + sulfate [extracellular space] ⇌ H+ [cytosol] + sulfate [cytosol]
   Genes: BCERE0023_RS04450

158. spermidine transport via ABC system (SPMDabc), EC 3.6.3.31
   ATP [cytosol] + H2O [cytosol] + Spermidine [extracellular space] → ADP [cytosol] + H+ [cytosol] + phosphate [cytosol] + Spermidine [cytosol]
   Genes: BCERE0023_RS06275 and BCERE0023_RS06280 and unknown genes and BCERE0023_RS06285 and BCERE0023_RS06290

159. succinate transport via proton symport (SUCCt2r)
   H+ [extracellular space] + Succinate [extracellular space] ⇌ H+ [cytosol] + Succinate [cytosol]

160. sucrose transport via PEP:Pyr PTS (SUCpts), EC 2.7.1.69
   Phosphoenolpyruvate [cytosol] + Sucrose [extracellular space] → Pyruvate [cytosol] + Sucrose 6-phosphate [cytosol]
   Genes: unknown genes and BCERE0023_RS20215 and unknown gene

161. sulfoacetate transport via ABC system (SULFACabc)
   ATP [cytosol] + H2O [cytosol] + sulfoacetate [extracellular space] → ADP [cytosol] + H+ [cytosol] + phosphate [cytosol] + sulfoacetate [cytosol]
   Genes: BCERE0023_RS13885 and BCERE0023_RS13880 and BCERE0023_RS13875

162. sulfate transport via ABC system (SULabc), EC 3.6.3.25
   ATP [cytosol] + H2O [cytosol] + sulfate [extracellular space] → ADP [cytosol] + H+ [cytosol] + phosphate [cytosol] + sulfate [cytosol]
   Genes: BCERE0023_RS05415 and BCERE0023_RS05410 and BCERE0023_RS05420 and BCERE0023_RS05425

163. taurine transport via ABC system (TAURabc), EC 3.6.3.36
   ATP [cytosol] + H2O [cytosol] + Taurine [extracellular space] → ADP [cytosol] + H+ [cytosol] + phosphate [cytosol] + Taurine [cytosol]
   Genes: BCERE0023_RS13880 and BCERE0023_RS13885 and BCERE0023_RS13875

164. Thiamine Transport in via Proton Antiport (THMt3)
   H+ [cytosol] + Thiamin [extracellular space] ⇌ H+ [extracellular space] + Thiamin [cytosol]

165. L-threonine reversible transport via proton symport (THRt2r)
   H+ [extracellular space] + L-threonine [extracellular space] ⇌ H+ [cytosol] + L-threonine [cytosol]

166. trehalose transport via PEP:Pyr PTS (TREpts), EC 2.7.1.69
   Phosphoenolpyruvate [cytosol] + Trehalose [extracellular space] → Pyruvate [cytosol] + alpha,alpha-Trehalose 6-phosphate [cytosol]
   Genes: BCERE0023_RS03230 and unknown gene and BCERE0023_RS20215 and BCERE0023_RS03230

167. L-tryptophan reversible transport via proton symport (TRPt2r)
   H+ [extracellular space] + L-tryptophan [extracellular space] ⇌ H+ [cytosol] + L-tryptophan [cytosol]

168. thiosulfate transport via ABC system (TSULabc), EC 3.6.3.25
   ATP [cytosol] + H2O [cytosol] + thiosulfate(2-) [extracellular space] → ADP [cytosol] + H+ [cytosol] + phosphate [cytosol] + thiosulfate(2-) [cytosol]
   Genes: BCERE0023_RS05410 or BCERE0023_RS05425

169. uracil transport in via proton symport (URAt2)
   H+ [extracellular space] + uracil [extracellular space] → H+ [cytosol] + uracil [cytosol]
   Genes: BCERE0023_RS18905

170. Urea Transport via Facilitate Diffusion (UREAt)
   Urea [extracellular space] ⇌ Urea [cytosol]
   Genes: BCERE0023_RS17520

171. L-valine transport via ABC system (VALabc)
   ATP [cytosol] + H2O [cytosol] + L-valine [extracellular space] → ADP [cytosol] + H+ [cytosol] + phosphate [cytosol] + L-valine [cytosol]
   Genes: BCERE0023_RS09105 or BCERE0023_RS09095 or BCERE0023_RS09115 or BCERE0023_RS09100 or BCERE0023_RS09110

172. L-valine reversible transport via proton symport (VALt2r)
   H+ [extracellular space] + L-valine [extracellular space] ⇌ H+ [cytosol] + L-valine [cytosol]
   Genes: BCERE0023_RS03510 or BCERE0023_RS22900 or BCERE0023_RS09710 or BCERE0023_RS09020 or BCERE0023_RS04055 or BCERE0023_RS07060

173. xanthine transport in via proton symport (XANt2)
   H+ [extracellular space] + Xanthine [extracellular space] → H+ [cytosol] + Xanthine [cytosol]
   Genes: WP_002196909.1 or BCERE0023_RS07690 or WP_000809223.1 or BCERE0023_RS26390 or BCERE0023_RS21850

174. Major Facilitator (Mfs) Tcdb:2.A.18.6.3 (r1144)
   L-glutamate [extracellular space] + Sodium [extracellular space] → L-glutamate [cytosol] + Sodium [cytosol]
   Genes: BCERE0023_RS06790 or BCERE0023_RS25475

175. Major Facilitator(MFS) TCDB:2.A.1.14.6 (r2137)
   Chloride [extracellular space] ⇌ Chloride [cytosol]
   Genes: BCERE0023_RS26450 or WP_000182463.1

176. 7-Aminoclonazepam transport, reversible, hypothetical reaction (t7ACZP)
   7-Aminoclonazepam [extracellular space] ⇌ 7-Aminoclonazepam [cytosol]

177. 7-Amino Nitrozepam transport, reversible, hypothetical reaction (tANZP)
   7-Amino Nitrozepam [extracellular space] ⇌ 7-Amino Nitrozepam [cytosol]

178. Chloramphenicol transport, reversible, hypothetical reaction (tCAP)
   Chloramphenicol [extracellular space] ⇌ Chloramphenicol [cytosol]

179. Clonazepam transport, reversible, hypothetical reaction (tCZP)
   Clonazepam [extracellular space] ⇌ Clonazepam [cytosol]

180. Nitrosochloramphenicol transport, reversible, hypothetical reaction (tNCAP)
   Nitrosochloramphenicol [extracellular space] ⇌ Nitrosochloramphenicol [cytosol]

181. Nitrazepam transport, reversible, hypothetical reaction (tNZP)
   Nitrazepam, Benzalin, Neozepam [extracellular space] ⇌ Nitrazepam, Benzalin, Neozepam [cytosol]

182. Copper transport via ABC system (Cuabc), EC 3.6.3.4
   ATP [cytosol] + Cu2+ [extracellular space] + H2O [cytosol] → ADP [cytosol] + Cu2+ [cytosol] + H+ [cytosol] + phosphate [cytosol]
   Genes: BCERE0023_RS02365 or BCERE0023_RS18215

183. Copper export via ATPase (Cut1), EC 3.6.3, 3.6.3.4
   ATP [cytosol] + Cu2+ [cytosol] + H2O [cytosol] → ADP [cytosol] + Cu2+ [extracellular space] + H+ [cytosol] + phosphate [cytosol]
   Genes: BCERE0023_RS18215 or BCERE0023_RS02365

184. L-lysine reversible transport via proton symport (LYSt2r)
   H+ [extracellular space] + L-lysine [extracellular space] ⇌ H+ [cytosol] + L-lysine [cytosol]
   Genes: BCERE0023_RS14555

185. L-lysine transport out via proton antiport (cytoplasm to extracellular) (LYSt3)
   H+ [extracellular space] + L-lysine [cytosol] → H+ [cytosol] + L-lysine [extracellular space]
   Genes: BCERE0023_RS04830 or BCERE0023_RS09390 or BCERE0023_RS11460 or BCERE0023_RS07870

186. magnesium transport via ABC system (MG2abc), EC 3.6.3.2
   ATP [cytosol] + H2O [cytosol] + magnesium [extracellular space] → ADP [cytosol] + H+ [cytosol] + magnesium [cytosol] + phosphate [cytosol]

187. magnesium transport in/out via permease (no H+) (MGt5)
   magnesium [cytosol] ⇌ magnesium [extracellular space]
   Genes: (WP_000710591.1 or WP_000964949.1 or WP_000734819.1 or WP_000932389.1) or (BCERE0023_RS20015 or BCERE0023_RS14965 or BCERE0023_RS09650 or WP_002005674.1)

188. D-ribose transport out via ABC system (RIBABCte)
   ATP [cytosol] + H2O [cytosol] + D-ribose [cytosol] → ADP [cytosol] + H+ [cytosol] + phosphate [cytosol] + D-ribose [extracellular space]
   Genes: BCERE0023_RS03385 and BCERE0023_RS03390 and BCERE0023_RS03380 and BCERE0023_RS03395

189. D-ribose transport via ABC system (RIBabc), EC 3.6.3.17
   ATP [cytosol] + H2O [cytosol] + D-ribose [extracellular space] → ADP [cytosol] + H+ [cytosol] + phosphate [cytosol] + D-ribose [cytosol]
   Genes: BCERE0023_RS03390 and BCERE0023_RS03385 and BCERE0023_RS03395 and BCERE0023_RS03380